# Cardiolipin Biosynthesis CL(a-13:0/a-15:0/i-14:0/i-17:0)[rac] (SMP0412426)

Organism: Mus musculus
Category: Metabolite Pathway / Metabolic

## Reactions among these elements
1. Dihydroxyacetone phosphate + NADH => Glycerol 3-phosphate + NAD; catalysed by Glycerol-3-phosphate dehydrogenase [NAD(+)], cytoplasmic (Gpd1)
2. Anteisotridecanoyl-CoA + Glycerol 3-phosphate => Coenzyme A + LysoPA(a-13:0/0:0); catalysed by Glycerol-3-phosphate acyltransferase
3. LysoPA(a-13:0/0:0) + Anteisopentadecanoyl-CoA => PA(a-13:0/a-15:0) + Coenzyme A; catalysed by 1-Acyl-sn-glycerol-3-phosphate acyltransferase epsilon
4. Cytidine triphosphate + PA(a-13:0/a-15:0) => Pyrophosphate + CDP-DG(a-13:0/a-15:0); catalysed by Phosphatidate cytidylyltransferase 2
5. CDP-DG(a-13:0/a-15:0) + Glycerol 3-phosphate => PGP(a-13:0/a-15:0) + Cytidine monophosphate; catalysed by CDP-diacylglycerol--glycerol-3-phosphate 3-phosphatidyltransferase, mitochondrial

## Proteins
Glycerol-3-phosphate dehydrogenase [NAD(+)], cytoplasmic (Gpd1, P13707); Glycerol-3-phosphate dehydrogenase [NAD(+)], cytoplasmic (Gpd1, Q5DTS5); 1-Acyl-sn-glycerol-3-phosphate acyltransferase epsilon (Agpat5, Q9D1E8); 1-acyl-sn-glycerol-3-phosphate acyltransferase epsilon (Agpat5, Q8CGN6); Phosphatidate cytidylyltransferase 2 (Cds2, Q99L43); Phosphatidate cytidylyltransferase 2 (Cds2, Q6NSU1); CDP-diacylglycerol--glycerol-3-phosphate 3-phosphatidyltransferase, mitochondrial (Pgs1, Q8BHF7); CDP-diacylglycerol--glycerol-3-phosphate 3-phosphatidyltransferase, mitochondrial (Pgs1, Q8R4R7); Phosphatidylglycerophosphatase and protein-tyrosine phosphatase 1 (Ptpmt1, Q66GT5); Phosphatidylglycerophosphatase and protein-tyrosine phosphatase 1 (Ptpmt1, Q9D622); Glycerol-3-phosphate acyltransferase; Cardiolipin synthase

## Genes in the diagram
Gpam, Crls1

## Metabolites
Anteisopentadecanoyl-CoA; Anteisotridecanoyl-CoA; CDP-DG(a-13:0/a-15:0); CDP-DG(i-14:0/i-17:0); Coenzyme A; Cytidine monophosphate; Cytidine triphosphate; Dihydroxyacetone phosphate; Glycerol 3-phosphate; Hydrogen Ion; LysoPA(a-13:0/0:0); NAD; NADH; PA(a-13:0/a-15:0); PG(16:0/16:0); PGP(a-13:0/a-15:0); Phosphate; Pyrophosphate; Water

## Summary
Cardiolipin (CL) is an important component of the inner mitochondrial membrane where it constitutes about 20% of the total lipid composition. It is essential for the optimal function of numerous enzymes that are involved in mitochondrial energy metabolism (Wikipedia). Cardiolipin biosynthesis occurs mainly in the mitochondria, but there also exists an alternative synthesis route for CDP-diacylglycerol that takes place in the endoplasmic reticulum. This second route may supplement this pathway. All membrane-localized enzymes are coloured dark green in the image. First, dihydroxyacetone phosphate (or glycerone phosphate) from glycolysis is used by the cytosolic enzyme glycerol-3-phosphate dehydrogenase [NAD(+)] to synthesize sn-glycerol 3-phosphate. Second, the mitochondrial outer membrane enzyme glycerol-3-phosphate acyltransferase esterifies an acyl-group to the sn-1 position of sn-glycerol 3-phosphate to form 1-acyl-sn-glycerol 3-phosphate (lysophosphatidic acid or LPA). Third, the enzyme 1-acyl-sn-glycerol-3-phosphate acyltransferase converts LPA into phosphatidic acid (PA or 1,2-diacyl-sn-glycerol 3-phosphate) by esterifying an acyl-group to the sn-2 position of the glycerol backbone. PA is then transferred to the inner mitochondrial membrane to continue cardiolipin synthesis. Fourth, magnesium-dependent phosphatidate cytidylyltransferase catalyzes the conversion of PA into CDP-diacylglycerol. Fifth, CDP-diacylglycerol--glycerol-3-phosphate 3-phosphatidyltransferase synthesizes phosphatidylglycerophosphate (PGP). Sixth, phosphatidylglycerophosphatase and protein-tyrosine phosphatase dephosphorylates PGP to form phosphatidylglycerol (PG). Last, cardiolipin synthase catalyzes the synthesis of cardiolipin by transferring a phosphatidyl group from a second CDP-diacylglycerol to PG. It requires a divalent metal cation cofactor.

## References
PMID 3027100, PMID 3755721, PMID 3015943, PMID 1721057, PMID 16682971, PMID 16141072